AGORA2 Escherichia coli DEC1D: Propanoate metabolism
Organism: Escherichia coli DEC1D
17 reactions and 37 genes.

1. S Propane 1 2 diol dehydratase, EC 4.2.1.28
   (S)-propane-1,2-diol -> H2O + Propanal  (cytosol)
   Genes: (BC41_RS11200 or WP_001256902.1) or (BC41_RS11190 or WP_001090586.1) or (WP_000405041.1 or BC41_RS11195)

2. 2-Hydroxybutyrate:NAD+ Oxidoreductase, EC 1.1.1.27
   2-Hydroxybutyrate + NAD+ <-> 2-Oxobutanoate + H+ + NADH  (cytosol)
   Genes: BC41_RS03130

3. 2-Oxobutanoate formate lyase, EC 2.3.1.54
   2-Oxobutanoate + CoA -> Formate + Propanoyl-CoA  (cytosol)
   Genes: (BC41_RS17725 or BC41_RS00760 or BC41_RS05665) or BC41_RS05665

4. 2-Methylcitrate Synthase, EC 2.3.3.5
   H2O + Oxaloacetate + Propanoyl-CoA -> 2-methylcitrate(3-) + CoA + H+  (cytosol)
   Genes: (BC41_RS20080 or WP_001285876.1) or BC41_RS00395

5. 2-methylcitrate dehydratase, EC 4.2.1.79
   2-methylcitrate(3-) -> (Z)-but-2-ene-1,2,3-tricarboxylate + H2O  (cytosol)
   Genes: BC41_RS20075 or WP_000126705.1

6. 2-methylisocitrate dehydratase, EC 4.2.1.99
   (Z)-but-2-ene-1,2,3-tricarboxylate + H2O -> (2S,3R)-3-hydroxybutane-1,2,3-tricarboxylate  (cytosol)

7. methylisocitrate lyase, EC 4.1.3.30
   (2S,3R)-3-hydroxybutane-1,2,3-tricarboxylate <-> Pyruvate + Succinate  (cytosol)
   Genes: WP_000052190.1 or BC41_RS20085

8. Malonyl CoA pyruvate carboxytransferase
   Malonyl-CoA + Pyruvate <-> Acetyl-CoA + Oxaloacetate  (cytosol)
   Genes: BC41_RS22090

9. S 2 Methyl 3 oxopropanoyl CoA pyruvate carboxyltransferase
   (S)-methylmalonyl-CoA(5-) + Pyruvate <-> Oxaloacetate + Propanoyl-CoA  (cytosol)
   Genes: BC41_RS22090

10. Propanoyl-CoA:acetyl-CoA C-acyltransferase
   choloyl-CoA(4-) + Propanoyl-CoA <-> 3alpha,7alpha,12alpha-trihydroxy-24-oxo-5beta-cholestan-26-oyl-CoA(4-) + CoA  (cytosol)
   Genes: BC41_RS20055 or WP_001298545.1

11. Phosphate acetyltransferase, EC 2.3.1.8
   phosphate + Propanoyl-CoA -> CoA + Propanoyl phosphate  (cytosol)
   Genes: WP_000086706.1 or WP_000582973.1 or BC41_RS09590

12. Propionate kinase, EC 2.7.2.1
   ADP + Propanoyl phosphate <-> ATP + Propionate  (cytosol)
   Genes: (WP_000095707.1 or BC41_RS05660 or BC41_RS09595) or (BC41_RS05660 or WP_001339980.1) or (BC41_RS05660 or WP_001339980.1)

13. Acetate Coenzyme A Ligase (ADP-Forming), EC 6.2.1.13
   ATP + CoA + Propionate -> ADP + phosphate + Propanoyl-CoA  (cytosol)
   Genes: (WP_000010313.1 or BC41_RS20070) and (BC41_RS22980 or WP_000078221.1)

14. Acetyl Coenzyme A Synthase (Propionate), EC 6.2.1.17
   ATP + CoA + Propionate -> AMP + Propanoyl-CoA + Diphosphate  (cytosol)
   Genes: WP_000010313.1 or BC41_RS20070

15. 3-Hydroxypropionate Dehydrogenase, EC 1.1.1.59
   3-hydroxypropionate + NAD+ <-> H+ + 3-oxopropanoate + NADH  (cytosol)
   Genes: BC41_RS15550

16. 3-Oxopropanoate:NADP+ oxidoreductase (decarboxylating, CoA-acetylating)
   CoA + 3-oxopropanoate + NADP+ <-> H+ + Malonyl-CoA + NADPH  (cytosol)
   Genes: WP_001289165.1 or BC41_RS03995 or WP_000799949.1

17. Acetoacetyl Coenzyme A:Acetate Coa-Transferase, EC 6.2.1.16
   Acetoacetate + ATP + CoA -> Acetoacetyl-CoA + AMP + Diphosphate  (cytosol)
   Genes: unknown gene and (BC41_RS12200 or WP_001295492.1)

Genes: BC41_RS11200, WP_001256902.1, BC41_RS11190, WP_001090586.1, WP_000405041.1, BC41_RS11195, BC41_RS03130, BC41_RS15550, BC41_RS12200, WP_001295492.1, WP_000010313.1, BC41_RS20070, BC41_RS22980, WP_000078221.1, BC41_RS22090, BC41_RS20075, WP_000126705.1, WP_000052190.1, BC41_RS20085, BC41_RS20080, WP_001285876.1, BC41_RS00395, WP_001289165.1, BC41_RS03995, WP_000799949.1, BC41_RS17725, BC41_RS00760, BC41_RS05665, WP_000095707.1, BC41_RS05660, BC41_RS09595, WP_001339980.1, BC41_RS20055, WP_001298545.1, WP_000086706.1, WP_000582973.1, BC41_RS09590